One subsystem of Model Exported from COBRA Toolbox (emilpaulitz/PCM), a genome-scale metabolic model of an organism or community that the file does not name: 4 reactions and 6 genes.

1. CBP synthase, EC 6.3.5.5
   H2O, water + 2 Adenosine 5-triphosphate + Glutamine + Bicarbonate → 2 Adenosine 5-diphosphate + Orthophosphate + Glutamate + 2 H+, proton + Carbamoyl phosphate  (chloroplast)
   Genes: lcl_NC_055991.1_prot_XP_042473484.1_958 and At3g27740
   KEGG R00575

2. orotidine-5'-phosphate:diphosphate phospho-alpha-D-ribosyl-transferase, EC 2.4.2.10
   Diphosphate, Pyrophosphate + Orotidine 5'-phosphate ⇌ 2 H+, proton + 5-Phosphoribosyl 1-pyrophosphate + Orotate  (chloroplast)
   Genes: Potri.003G198500 or Potri.001G026300
   Note: Evidence and GPR from Uniprot or BRENDA

3. carbamoyl-phosphate:L-aspartate carbamoyltransferase, EC 2.1.3.2
   Aspartate + Carbamoyl phosphate → Orthophosphate + H+, proton + N-Carbamoyl-L-aspartate  (chloroplast)
   Genes: lcl_NC_055992.1_prot_XP_042376058.1_1290 or lcl_NC_055993.1_prot_XP_042382207.1_1238

4. orotidine-5'-phosphate carboxy-lyase (UMP-forming), EC 4.1.1.23
   Orotidine 5'-phosphate → CO2, carbon dioxide + 2 H+, proton + Uridine 5-phosphate  (chloroplast)
   Genes: Potri.003G198500 or Potri.001G026300
   Note: Evidence and GPR from Uniprot or BRENDA

Subsystem: MetaCyc:UMP biosynthesis I